AGORA2 Bacteroides sp D20: Vitamin B2 metabolism
Organism: Bacteroides sp D20
14 reactions and 14 genes.

1. 3,4-Dihydroxy-2-butanone-4-phosphate synthase, EC 4.1.99.12
   D-ribulose 5-phosphate(2-) -> 3,4-dihydroxy-2-butanone 4-phosphate + Formate + proton  (cytosol)
   Genes: 585543.3."1534_6.peg or 585543.3.1701_6".peg

2. riboflavin synthase, EC 2.5.1.9
   4-(1-D-Ribitylamino)-5-aminouracil + 3,4-dihydroxy-2-butanone 4-phosphate -> 6,7-Dimethyl-8-(1-D-ribityl)lumazine + 2 Water + hydrogenphosphate  (cytosol)
   Genes: 585543.3.277_8.peg

3. riboflavin synthase, EC 2.5.1.9
   2 6,7-Dimethyl-8-(1-D-ribityl)lumazine -> 4-(1-D-Ribitylamino)-5-aminouracil + Riboflavin  (cytosol)
   Genes: 585543.3.2941_10.peg

4. Riboflavin Kinase, EC 2.7.1.26
   ATP + Riboflavin -> ADP + FMN + proton  (cytosol)
   Genes: 585543.3.1430_17_19.peg

5. FMN Adenylyltransferase, EC 2.7.7.2
   ATP + FMN + proton -> Flavin adenine dinucleotide oxidized + Diphosphate  (cytosol)
   Genes: 585543.3.1430_17_19.peg

6. FMN reductase, EC 1.5.1.29
   FMN + proton + Nicotinamide adenine dinucleotide phosphate - reduced -> Reduced FMN + Nicotinamide adenine dinucleotide phosphate  (cytosol)
   Genes: 585543.3.peg.2399

7. diaminohydroxyphosphoribosylaminopryrimidine deaminase (25drapp), EC 3.5.4.26
   2,5-Diamino-6-(ribosylamino)-4-(3H)-pyrimidinone 5-phosphate + Water + proton -> 5-Amino-6-(5-phosphoribosylamino)uracil + Ammonium  (cytosol)
   Genes: 585543.3.1615_2_5.peg

8. 5-amino-6-(5-phosphoribosylamino)uracil reductase, EC 1.1.1.193
   5-Amino-6-(5-phosphoribosylamino)uracil + proton + Nicotinamide adenine dinucleotide phosphate - reduced -> 5-Amino-6-(5-phosphoribitylamino)uracil + Nicotinamide adenine dinucleotide phosphate  (cytosol)
   Genes: 585543.3.1615_2_5.peg

9. pyrimidine phosphatase, EC 3.1.3.-
   5-Amino-6-(5-phosphoribitylamino)uracil + Water -> 4-(1-D-Ribitylamino)-5-aminouracil + hydrogenphosphate  (cytosol)

10. Ferroxidase, EC 1.16.3.1
   4 Fe2+ + 4 proton + O2 -> 4 Fe3+ + 2 Water  (cytosol)
   Genes: 585543.3.peg.1924

11. GTP cyclohydrolase II, EC 3.5.4.25
   GTP + 3 Water -> 2,5-Diamino-6-hydroxy-4-(5-phosphoribosylamino)-pyrimidine + Formate + 2 proton + Diphosphate  (cytosol)
   Genes: 585543.3."1534_6.peg or 585543.3.1701_6".peg

12. diaminohydroxyphosphoribosylaminopyrimidine deaminase, EC 3.5.4.26
   2,5-Diamino-6-hydroxy-4-(5-phosphoribosylamino)-pyrimidine + Water + proton -> 5-Amino-6-(5-phosphoribosylamino)uracil + Ammonium  (cytosol)
   Genes: 585543.3.peg.1615

13. GTP diphosphokinase, EC 2.7.6.5
   ATP + GTP -> AMP + Guanosine 3-diphosphate 5-triphosphate + proton  (cytosol)
   Genes: 585543.3.peg.3254 or 585543.3.peg.487

14. 5-Nucleotidase (dTMP), EC 3.1.3.35, 3.1.3.5, 3.1.3.89
   Water + NMN -> hydrogenphosphate + N-Ribosylnicotinamide  (cytosol)
   Genes: 585543.3.peg.1034 or (585543.3.peg.1649 and 585543.3.peg.1650)